E_rectale_ATCC33656 (cumbof/muODE): thiazole component of thiamine diphosphate biosynthesis II
Organism: an organism or community that the file does not name
5 reactions and 6 genes.

1. 1-Deoxy-D-xylulose-5-phosphate pyruvate-lyase (carboxylating), EC 2.2.1.7
   H+ + Pyruvate + Glyceraldehyde3-phosphate => CO2 + 1-deoxy-D-xylulose5-phosphate  (cytosol)
   Genes: NC_012781_1_1510 or NC_012781_1_1959
   KEGG R05636; MetaNetX MNXR97831

2. thiazole synthase, EC 2.8.1.10
   1-deoxy-D-xylulose5-phosphate + C-terminal Gly-NH-CH(2)-C(O)SH residue + Iminoglycine => 2 H2O + C-terminal Gly-Gly residue + (2R,5Z)-4-methyl-5-[2-(phosphonatooxy)ethylidene]-2,5-dihydro-1,3-thiazole-2-carboxylate  (cytosol)
   Genes: NC_012781_1_197

3. ATP:[ThiS] adenylyltransferase, EC 2.7.7.73
   ATP + C-terminal Gly-Gly residue => PPi + Adenylated-ThiS-Proteins  (cytosol)
   Genes: NC_012781_1_771

4. RXN-9788, EC 2.8.1.7
   2 Reducedferredoxin + a ThiI persulfide + Adenylated-ThiS-Proteins => AMP + 2 Oxidizedferredoxin + a [ThiI sulfur-carrier protein]-L-cysteine + C-terminal Gly-NH-CH(2)-C(O)SH residue  (cytosol)
   Genes: NC_012781_1_1678 or NC_012781_1_271

5. RXN-9787, EC 2.8.1.7
   L-Cysteine + a [ThiI sulfur-carrier protein]-L-cysteine => L-Alanine + a ThiI persulfide  (cytosol)
   Genes: NC_012781_1_1678 or NC_012781_1_271

Genes: NC_012781_1_1510, NC_012781_1_1959, NC_012781_1_1678, NC_012781_1_271, NC_012781_1_771, NC_012781_1_197